filtered-Reactions.tbl (DriesClose/Validation-PaRMMoSaHN): ethanol degradation III
Organism: an organism or community that the file does not name
28 reactions and 1 gene.

1. 2,5-dioxopentanoate:NADP+ 5-oxidoreductase, EC 1.2.1.3, 1.1.1.70
   H2O + NADP + 2,5-Dioxopentanoate <=> 2 H+ + 2-Oxoglutarate + NADPH  (cytosol)
   Genes: EABAIN_11850

2. Acetaldehyde:NAD+ oxidoreductase, EC 1.2.1.3, 1.1.1.70
   H2O + NAD + Acetaldehyde => 2 H+ + NADH + Acetate  (cytosol)
   Genes: EABAIN_11850

3. Acetate:CoA ligase (AMP-forming), EC 6.2.1.1
   ATP + CoA + Acetate => PPi + H+ + AMP + Acetyl-CoA  (cytosol)

4. ATP:acetate adenylyltransferase, EC 6.2.1.1
   ATP + Acetate => PPi + Acetyl adenylate  (cytosol)

5. acetyl adenylate:CoA acetyltransferase, EC 6.2.1.1
   CoA + Acetyl adenylate => H+ + AMP + Acetyl-CoA  (cytosol)

6. 3-aminopropanal:NAD+ oxidoreductase, EC 1.2.1.3, 1.1.1.70
   2 H+ + NADH + beta-Alanine <=> H2O + NAD + 3-Aminopropanal  (cytosol)
   Genes: EABAIN_11850

7. D-Glyceraldehyde:NAD+ oxidoreductase, EC 1.2.1.3, 1.1.1.70
   H2O + NAD + D-Glyceraldehyde => 2 H+ + NADH + Glycerate  (cytosol)
   Genes: EABAIN_11850

8. 4-Aminobutyraldehyde:NAD+ oxidoreductase, EC 1.2.1.3, 1.1.1.70
   H2O + NADP + 4-Aminobutanal => 2 H+ + NADPH + GABA  (cytosol)
   Genes: EABAIN_11850

9. 4-aminobutanal:NAD+ 1-oxidoreductase, EC 1.2.1.3, 1.1.1.70
   H2O + NAD + 4-Aminobutanal => 2 H+ + NADH + GABA  (cytosol)
   Genes: EABAIN_11850

10. Indole-3-acetaldehyde:NAD+ oxidoreductase, EC 1.2.1.3, 1.1.1.70
   H2O + NAD + Indoleacetaldehyde <=> 2 H+ + NADH + Indoleacetate  (cytosol)
   Genes: EABAIN_11850

11. 2-Propyn-1-al:NAD+ oxidoreductase, EC 1.2.1.3, 1.1.1.70
   H2O + NAD + 2-Propyn-1-al <=> 2 H+ + NADH + Propynoate  (cytosol)
   Genes: EABAIN_11850

12. D-Glucuronolactone:NAD+ oxidoreductase, EC 1.2.1.3, 1.1.1.70
   2 H2O + NAD + Glucurone => 3 H+ + NADH + D-Glucarate  (cytosol)
   Genes: EABAIN_11850

13. 4-Trimethylammoniobutanal:NAD+ 1-oxidoreductase, EC 1.2.1.3, 1.1.1.70
   H2O + NAD + 4-Trimethylammoniobutanal <=> 2 H+ + NADH + gamma-butyrobetaine  (cytosol)
   Genes: EABAIN_11850

14. 3,4-Dihydroxyphenylacetaldehyde:NAD+ oxidoreductase, EC 1.2.1.3, 1.1.1.70
   H2O + NAD + Protocatechuatealdehyde <=> 2 H+ + NADH + Homoprotocatechuate  (cytosol)
   Genes: EABAIN_11850

15. (S)-Methylmalonate semialdehyde:NAD+ oxidoreductase, EC 1.2.1.3, 1.1.1.70
   H2O + NAD + 3-Oxo-2-methylpropanoate <=> 2 H+ + NADH + Methylmalonate  (cytosol)
   Genes: EABAIN_11850

16. Imidazole acetaldehyde:NAD+ oxidoreductase, EC 1.2.1.3, 1.1.1.70
   H2O + NAD + Imidazole acetaldehyde <=> 2 H+ + NADH + 4-Imidazoleacetate  (cytosol)
   Genes: EABAIN_11850

17. 3alpha,7alpha-Dihydroxy-5beta-cholestan-26-al:NAD+ oxidoreductase, EC 1.2.1.3, 1.1.1.70
   H2O + NAD + 3alpha,7alpha-Dihydroxy-5beta-cholestan-26-al <=> 2 H+ + NADH + 3alpha,7alpha-Dihydroxy-5beta-cholestanate  (cytosol)
   Genes: EABAIN_11850

18. 3,4-Dihydroxymandelaldehyde:NAD+ oxidoreductase, EC 1.2.1.3, 1.1.1.70
   H2O + NAD + 3,4-Dihydroxymandelaldehyde <=> 2 H+ + NADH + Dihydroxymandelic acid  (cytosol)
   Genes: EABAIN_11850

19. 3-Methoxy-4-hydroxyphenylglycolaldehyde:NAD+ oxidoreductase, EC 1.2.1.3, 1.1.1.70
   H2O + NAD + 3-Methoxy-4-hydroxyphenylglycolaldehyde <=> 2 H+ + NADH + Vanillylmandelic acid  (cytosol)
   Genes: EABAIN_11850

20. 5-Hydroxyindoleacetaldehyde:NAD+ oxidoreductase, EC 1.2.1.3, 1.1.1.70
   H2O + NAD + 5-Hydroxyindoleacetaldehyde <=> 2 H+ + NADH + 5-Hydroxyindoleacetate  (cytosol)
   Genes: EABAIN_11850

21. N4-Acetylaminobutanal:NAD+ oxidoreductase, EC 1.2.1.3, 1.1.1.70
   H2O + NAD + N4-Acetylaminobutanal <=> 2 H+ + NADH + 4-Acetamidobutanoate  (cytosol)
   Genes: EABAIN_11850

22. Chloroacetaldehyde:NAD+ oxidoreductase, EC 1.2.1.3, 1.1.1.70
   H2O + NAD + 2-Chloroethanal <=> 2 H+ + NADH + Chloroacetic acid  (cytosol)
   Genes: EABAIN_11850

23. Aldehyde:NAD+ oxidoreductase, EC 1.2.1.3, 1.1.1.70
   H2O + NAD + Perillaldehyde <=> 2 H+ + NADH + Perillic acid  (cytosol)
   Genes: EABAIN_11850

24. 1-octanal dehydrogenase (NAD+), EC 1.2.1.3, 1.1.1.70
   H2O + NAD + octanal <=> 2 H+ + NADH + octanoate  (cytosol)
   Genes: EABAIN_11850

25. fatty aldehyde dehydrogenase, EC 1.2.1.3, 1.1.1.70
   H2O + NAD + 1-Octanal <=> 2 H+ + NADH + octanoate  (cytosol)
   Genes: EABAIN_11850

26. aldehyde dehydrogenase, putative / antiquitin, putative, EC 1.2.1.3, 1.1.1.70
   H2O + NADP + Acetaldehyde => 2 H+ + NADPH + Acetate  (cytosol)
   Genes: EABAIN_11850

27. 3-Butyn-1-al:NAD+ oxidoreductase, EC 1.2.1.3, 1.1.1.70
   H2O + NAD + 3-Butyn-1-al <=> 2 H+ + NADH + 3-Butynoate  (cytosol)
   Genes: EABAIN_11850

28. ALDEHYDE DEHYDROGENASE, EC 1.2.1.3, 1.1.1.70
   H2O + NAD + 2-Oxopropanal => 2 H+ + Pyruvate + NADH  (cytosol)
   Genes: EABAIN_11850